De Novo Triacylglycerol Biosynthesis TG(a-25:0/22:0/i-21:0) (SMP0146935, PW148604)

Organism: Mus musculus
Category: Metabolite Pathway / Metabolic
Propagated by homology from PW039984

Description:
A triglyceride (TG, triacylglycerol, TAG, or triacylglyceride) is an ester derived from glycerol and three fatty acids. Triglycerides are the main constituents of body fat in humans and other animals, as well as vegetable fat. They are also present in the blood to enable the bidirectional transference of adipose fat and blood glucose from the liver, and are a major component of human skin oils. (Wikipedia) De novo biosynthesis of triglycerides is also known as the phosphatidic acid pathway, and it is mainly associated with the liver and adipose tissue. All membrane-localized enzymes are coloured dark green in the image. First, dihydroxyacetone phosphate (or glycerone phosphate) from glycolysis is used by the cytosolic enzyme glycerol-3-phosphate dehydrogenase [NAD(+)] to synthesize sn-glycerol 3-phosphate. Second, the mitochondrial outer membrane enzyme glycerol-3-phosphate acyltransferase esterifies an acyl-group to the sn-1 position of sn-glycerol 3-phosphate to form 1-acyl-sn-glycerol 3-phosphate (lysophosphatidic acid or LPA). The next three steps are localized to the endoplasmic reticulum membrane. The enzyme 1-acyl-sn-glycerol-3-phosphate acyltransferase converts LPA into phosphatidic acid (1,2-diacyl-sn-glycerol 3-phosphate) by esterifying an acyl-group to the sn-2 position of the glycerol backbone. Next, magnesium-dependent phosphatidate phosphatase catalyzes the conversion of phosphatidic acid into diacylglycerol. Last, the enzyme diacylglycerol O-acyltransferase synthesizes triacylglycerol from diacylglycerol and a fatty acyl-CoA.

Reactions among these elements:
1. Dihydroxyacetone phosphate + NADH => Glycerol 3-phosphate + NAD; catalyst: Glycerol-3-phosphate dehydrogenase [NAD(+)], cytoplasmic (Gpd1)
2. Anteisopentacosanoyl-CoA + Glycerol 3-phosphate => Coenzyme A + LysoPA(a-25:0/0:0); catalyst: Glycerol-3-phosphate acyltransferase (Gpam)
3. LysoPA(a-25:0/0:0) + Docosanoyl-CoA => Coenzyme A + PA(a-25:0/22:0); catalyst: 1-Acyl-sn-glycerol-3-phosphate acyltransferase
4. PA(a-25:0/22:0) + Water => DG(a-25:0/22:0/0:0) + Phosphate; catalyst: Phosphatidate phosphatase
5. DG(a-25:0/22:0/0:0) + Isoheneicosanoyl-CoA => TG(a-25:0/22:0/i-21:0) + Coenzyme A; catalyst: Diacylglycerol O-acyltransferase

Proteins:
Glycerol-3-phosphate dehydrogenase [NAD(+)], cytoplasmic (Gpd1, P13707)

Metabolites:
Anteisopentacosanoyl-CoA; Coenzyme A; DG(a-25:0/22:0/0:0); Dihydroxyacetone phosphate; Docosanoyl-CoA; Glycerol 3-phosphate; Hydrogen Ion; Isoheneicosanoyl-CoA; LysoPA(a-25:0/0:0); NAD; NADH; PA(a-25:0/22:0); Phosphate; TG(a-25:0/22:0/i-21:0); Water

References:
PMID 3027100, PMID 3755721, PMID 3015943, PMID 1721057, PMID 16682971, PMID 16141072, PMID 9299423, PMID 14656967, PMID 15367102, PMID 11792863, PMID 11138012, PMID 9789033